iPAE1146_Transport (jmueller95/SystemsBiology2019): genome-scale metabolic model of Pseudomonas aeruginosa PAO1
File iPAE1146_Transport.xml in the GitHub repository jmueller95/SystemsBiology2019.

The model has 238 reactions, 378 metabolites and 297 genes. Metabolites by compartment: cytoplasm 196, extracellular 182.

Subsystems (reactions, genes):
- Transport: 238, 297